# Cardiolipin Biosynthesis CL(i-13:0/i-24:0/i-20:0/a-15:0)[rac] (PW567196)

Organism: Mus musculus
Category: Metabolic
Propagated by homology from PW520262

## Summary
Cardiolipin (CL) is an important component of the inner mitochondrial membrane where it constitutes about 20% of the total lipid composition. It is essential for the optimal function of numerous enzymes that are involved in mitochondrial energy metabolism (Wikipedia). Cardiolipin biosynthesis occurs mainly in the mitochondria, but there also exists an alternative synthesis route for CDP-diacylglycerol that takes place in the endoplasmic reticulum. This second route may supplement this pathway. All membrane-localized enzymes are coloured dark green in the image. First, dihydroxyacetone phosphate (or glycerone phosphate) from glycolysis is used by the cytosolic enzyme glycerol-3-phosphate dehydrogenase [NAD(+)] to synthesize sn-glycerol 3-phosphate. Second, the mitochondrial outer membrane enzyme glycerol-3-phosphate acyltransferase esterifies an acyl-group to the sn-1 position of sn-glycerol 3-phosphate to form 1-acyl-sn-glycerol 3-phosphate (lysophosphatidic acid or LPA). Third, the enzyme 1-acyl-sn-glycerol-3-phosphate acyltransferase converts LPA into phosphatidic acid (PA or 1,2-diacyl-sn-glycerol 3-phosphate) by esterifying an acyl-group to the sn-2 position of the glycerol backbone. PA is then transferred to the inner mitochondrial membrane to continue cardiolipin synthesis. Fourth, magnesium-dependent phosphatidate cytidylyltransferase catalyzes the conversion of PA into CDP-diacylglycerol. Fifth, CDP-diacylglycerol--glycerol-3-phosphate 3-phosphatidyltransferase synthesizes phosphatidylglycerophosphate (PGP). Sixth, phosphatidylglycerophosphatase and protein-tyrosine phosphatase dephosphorylates PGP to form phosphatidylglycerol (PG). Last, cardiolipin synthase catalyzes the synthesis of cardiolipin by transferring a phosphatidyl group from a second CDP-diacylglycerol to PG. It requires a divalent metal cation cofactor.

## Proteins
Glycerol-3-phosphate dehydrogenase [NAD(+)], cytoplasmic (Gpd1, P13707); Glycerol-3-phosphate dehydrogenase [NAD(+)], cytoplasmic (Gpd1, Q5DTS5); 1-Acyl-sn-glycerol-3-phosphate acyltransferase epsilon (Agpat5, Q9D1E8); 1-acyl-sn-glycerol-3-phosphate acyltransferase epsilon (Agpat5, Q8CGN6); Phosphatidate cytidylyltransferase 2 (Cds2, Q99L43); Phosphatidate cytidylyltransferase 2 (Cds2, Q6NSU1); CDP-diacylglycerol--glycerol-3-phosphate 3-phosphatidyltransferase, mitochondrial (Pgs1, Q8BHF7); CDP-diacylglycerol--glycerol-3-phosphate 3-phosphatidyltransferase, mitochondrial (Pgs1, Q8R4R7); Phosphatidylglycerophosphatase and protein-tyrosine phosphatase 1 (Ptpmt1, Q66GT5); Phosphatidylglycerophosphatase and protein-tyrosine phosphatase 1 (Ptpmt1, Q9D622); Glycerol-3-phosphate acyltransferase; Cardiolipin synthase

## Genes in the diagram
Gpam, Crls1

## Metabolites
CDP-DG(i-13:0/i-24:0); CDP-DG(i-20:0/a-15:0); Coenzyme A; Cytidine monophosphate; Cytidine triphosphate; Dihydroxyacetone phosphate; Glycerol 3-phosphate; Hydrogen Ion; Isotetracosanoyl-CoA; Isotridecanoyl-CoA; LysoPA(i-13:0/0:0); NAD; NADH; PA(i-13:0/i-24:0); PG(16:0/16:0); PGP(i-13:0/i-24:0); Phosphate; Pyrophosphate; Water

## Reactions among these elements
1. Dihydroxyacetone phosphate + NADH => Glycerol 3-phosphate + NAD; catalyst: Glycerol-3-phosphate dehydrogenase [NAD(+)], cytoplasmic (Gpd1)
2. Isotridecanoyl-CoA + Glycerol 3-phosphate => Coenzyme A + LysoPA(i-13:0/0:0); catalyst: Glycerol-3-phosphate acyltransferase
3. LysoPA(i-13:0/0:0) + Isotetracosanoyl-CoA => PA(i-13:0/i-24:0) + Coenzyme A; catalyst: 1-Acyl-sn-glycerol-3-phosphate acyltransferase epsilon
4. Cytidine triphosphate + PA(i-13:0/i-24:0) => Pyrophosphate + CDP-DG(i-13:0/i-24:0); catalyst: Phosphatidate cytidylyltransferase 2
5. CDP-DG(i-13:0/i-24:0) + Glycerol 3-phosphate => PGP(i-13:0/i-24:0) + Cytidine monophosphate; catalyst: CDP-diacylglycerol--glycerol-3-phosphate 3-phosphatidyltransferase, mitochondrial